De Novo Triacylglycerol Biosynthesis TG(16:1(9Z)/14:1(9Z)/22:4(7Z,10Z,13Z,16Z)) (SMP0170810)

Organism: Rattus norvegicus
Category: Metabolite Pathway / Metabolic
Propagated by homology from SMP0021311

Reactions among these elements:
1. Dihydroxyacetone phosphate + NADH => Glycerol 3-phosphate + NAD; enzyme: Glycerol-3-phosphate dehydrogenase [NAD(+)], cytoplasmic
2. Palmitoleyl-CoA + Glycerol 3-phosphate => Coenzyme A + LysoPA(16:1(9Z)/0:0); enzyme: Glycerol-3-phosphate acyltransferase (Gpat2), glycerol-3-phosphate acyltransferase
3. LysoPA(16:1(9Z)/0:0) + Myristoleoyl-CoA => Coenzyme A + PA(16:1(9Z)/14:1(9Z)); enzyme: 1-Acyl-sn-glycerol-3-phosphate acyltransferase
4. PA(16:1(9Z)/14:1(9Z)) + Water => DG(16:1(9Z)/14:1(9Z)/0:0) + Phosphate; enzyme: Phosphatidate phosphatase
5. DG(16:1(9Z)/14:1(9Z)/0:0) + Adrenoyl-CoA => TG(16:1(9Z)/14:1(9Z)/22:4(7Z,10Z,13Z,16Z)) + Coenzyme A; enzyme: Diacylglycerol O-acyltransferase

Proteins:
Glycerol-3-phosphate dehydrogenase [NAD(+)], cytoplasmic (Gpd1, Q5I0F4)

Metabolites:
Adrenoyl-CoA; Coenzyme A; DG(16:1(9Z)/14:1(9Z)/0:0); Dihydroxyacetone phosphate; Glycerol 3-phosphate; Hydrogen Ion; LysoPA(16:1(9Z)/0:0); Myristoleoyl-CoA; NAD; NADH; PA(16:1(9Z)/14:1(9Z)); Palmitoleyl-CoA; Phosphate; TG(16:1(9Z)/14:1(9Z)/22:4(7Z,10Z,13Z,16Z)); Water

Description:
A triglyceride (TG, triacylglycerol, TAG, or triacylglyceride) is an ester derived from glycerol and three fatty acids. Triglycerides are the main constituents of body fat in humans and other animals, as well as vegetable fat. They are also present in the blood to enable the bidirectional transference of adipose fat and blood glucose from the liver, and are a major component of human skin oils. (Wikipedia) De novo biosynthesis of triglycerides is also known as the phosphatidic acid pathway, and it is mainly associated with the liver and adipose tissue. All membrane-localized enzymes are coloured dark green in the image. First, dihydroxyacetone phosphate (or glycerone phosphate) from glycolysis is used by the cytosolic enzyme glycerol-3-phosphate dehydrogenase [NAD(+)] to synthesize sn-glycerol 3-phosphate. Second, the mitochondrial outer membrane enzyme glycerol-3-phosphate acyltransferase esterifies an acyl-group to the sn-1 position of sn-glycerol 3-phosphate to form 1-acyl-sn-glycerol 3-phosphate (lysophosphatidic acid or LPA). The next three steps are localized to the endoplasmic reticulum membrane. The enzyme 1-acyl-sn-glycerol-3-phosphate acyltransferase converts LPA into phosphatidic acid (1,2-diacyl-sn-glycerol 3-phosphate) by esterifying an acyl-group to the sn-2 position of the glycerol backbone. Next, magnesium-dependent phosphatidate phosphatase catalyzes the conversion of phosphatidic acid into diacylglycerol. Last, the enzyme diacylglycerol O-acyltransferase synthesizes triacylglycerol from diacylglycerol and a fatty acyl-CoA.

References:
PMID 15057822, PMID 22673903